Organism: Mus musculus
Category: Metabolite Pathway / Metabolic

## Description
A triglyceride (TG, triacylglycerol, TAG, or triacylglyceride) is an ester derived from glycerol and three fatty acids. Triglycerides are the main constituents of body fat in humans and other animals, as well as vegetable fat. They are also present in the blood to enable the bidirectional transference of adipose fat and blood glucose from the liver, and are a major component of human skin oils. (Wikipedia) De novo biosynthesis of triglycerides is also known as the phosphatidic acid pathway, and it is mainly associated with the liver and adipose tissue. All membrane-localized enzymes are coloured dark green in the image. First, dihydroxyacetone phosphate (or glycerone phosphate) from glycolysis is used by the cytosolic enzyme glycerol-3-phosphate dehydrogenase [NAD(+)] to synthesize sn-glycerol 3-phosphate. Second, the mitochondrial outer membrane enzyme glycerol-3-phosphate acyltransferase esterifies an acyl-group to the sn-1 position of sn-glycerol 3-phosphate to form 1-acyl-sn-glycerol 3-phosphate (lysophosphatidic acid or LPA). The next three steps are localized to the endoplasmic reticulum membrane. The enzyme 1-acyl-sn-glycerol-3-phosphate acyltransferase converts LPA into phosphatidic acid (1,2-diacyl-sn-glycerol 3-phosphate) by esterifying an acyl-group to the sn-2 position of the glycerol backbone. Next, magnesium-dependent phosphatidate phosphatase catalyzes the conversion of phosphatidic acid into diacylglycerol. Last, the enzyme diacylglycerol O-acyltransferase synthesizes triacylglycerol from diacylglycerol and a fatty acyl-CoA.

## Proteins
Glycerol-3-phosphate dehydrogenase [NAD(+)], cytoplasmic (Gpd1, P13707)

## Metabolites
Coenzyme A; DG(i-19:0/22:0/0:0); Dihydroxyacetone phosphate; Docosanoyl-CoA; Glycerol 3-phosphate; Hydrogen Ion; Isododecanoyl-CoA; Isononadecanoyl-CoA; LysoPA(i-19:0/0:0); NAD; NADH; PA(i-19:0/22:0); Phosphate; TG(i-19:0/22:0/i-12:0); Water

## Reactions among these elements
1. Dihydroxyacetone phosphate + NADH => Glycerol 3-phosphate + NAD; catalysed by Glycerol-3-phosphate dehydrogenase [NAD(+)], cytoplasmic (Gpd1)
2. Isononadecanoyl-CoA + Glycerol 3-phosphate => Coenzyme A + LysoPA(i-19:0/0:0); catalysed by Glycerol-3-phosphate acyltransferase (Gpam), glycerol-3-phosphate acyltransferase
3. LysoPA(i-19:0/0:0) + Docosanoyl-CoA => Coenzyme A + PA(i-19:0/22:0); catalysed by 1-Acyl-sn-glycerol-3-phosphate acyltransferase
4. PA(i-19:0/22:0) + Water => DG(i-19:0/22:0/0:0) + Phosphate; catalysed by Phosphatidate phosphatase
5. DG(i-19:0/22:0/0:0) + Isododecanoyl-CoA => TG(i-19:0/22:0/i-12:0) + Coenzyme A; catalysed by Diacylglycerol O-acyltransferase

## References
PMID 3027100, PMID 3755721, PMID 3015943, PMID 1721057, PMID 16682971, PMID 16141072, PMID 9299423, PMID 14656967, PMID 15367102, PMID 11792863, PMID 11138012, PMID 9789033

Pathway: De Novo Triacylglycerol Biosynthesis TG(i-19:0/22:0/i-12:0) (SMP0147374)